JB_bin_5_pep (JianfengLiu1/Biohydrogen_GEMs_iMeta): Transport, solvent extrusion
Organism: an organism or community that the file does not name
3 reactions and 3 genes.
The model file names no subsystems; reactions are grouped by the subsystem or pathway that their identifiers have in BiGG, VMH, KEGG or MetaCyc, so a group may be only a fragment of its pathway.

- Formaldehyde [cytosol] + H+ [periplasm] -> Formaldehyde [extracellular space] + H+ [cytosol]. Formaldehyde extrusion pump, encoded by JB_bin_5_GM000984 and JB_bin_5_GM000985 and JB_bin_5_GM000986.
- H+ [periplasm] + Indole [cytosol] -> H+ [cytosol] + Indole [extracellular space]. Indole transport out via proton antiport  cytosolexternal, encoded by JB_bin_5_GM000986.
- H+ [periplasm] + Indole [periplasm] -> H+ [cytosol] + Indole [extracellular space]. Indole transport out via proton antiport  periplasmexternal, encoded by JB_bin_5_GM000986.